One subsystem of Lactobacillus plantarum strain KLDS1.0391 (Tjmoutinho/Lactobacillus), a genome-scale metabolic model of Lactiplantibacillus plantarum: 8 reactions and 12 genes.
The model file names no subsystems; reactions are grouped by the subsystem or pathway that their identifiers have in BiGG, VMH, KEGG or MetaCyc, so a group may be only a fragment of its pathway.

- NAD + Xylitol <=> NADH + H+ + D-Lyxulose in the cytosol. Xylitol:NAD+ 2-oxidoreductase (D-xylulose-forming) (EC 1.1.1.9), encoded by 1590_._465_._peg_._2986.
- Xylose <=> D-Lyxulose in the cytosol. D-xylose aldose-ketose-isomerase (EC 5.3.1.5), encoded by 1590_._465_._peg_._596.
- ATP + D-Ribulose <=> ADP + H+ + D-Ribulose5-phosphate in the cytosol. ATP:D-ribulose 5-phosphotransferase (EC 2.7.1.16, 2.7.1.47), encoded by 1590_._465_._peg_._1531.
- UTP + Glucose-1-phosphate <=> PPi + UDP-glucose in the cytosol. UTP:alpha-D-glucose-1-phosphate uridylyltransferase (EC 2.7.7.9), encoded by 1590_._465_._peg_._2170.
- L-ribulose-5-phosphate <=> L-Xylulose 5-phosphate in the cytosol. L-ribulose-5-phosphate 3-epimerase (EC 5.-.-.-, 5.1.3.1, 5.1.3.22), encoded by 1590_._465_._peg_._1751 or 1590_._465_._peg_._2239.
- NADP + L-Lyxitol <=> NADPH + H+ + L-Arabinose in the cytosol. L-Arabitol:NADP+ 1-oxidoreductase (EC 1.1.1.21), encoded by 1590_._465_._peg_._1509 or 1590_._465_._peg_._1828 or 1590_._465_._peg_._1830.
- L-Arabinose <=> L-Ribulose in the cytosol. L-Arabinose aldose-ketose-isomerase (EC 5.3.1.4), encoded by 1590_._465_._peg_._482.
- L-Xylulose 1-phosphate <=> Glycerone-phosphate + Glycolaldehyde in the cytosol. L-xylulose 1-phosphate glycolaldehyde-lyase (glycerone-phosphate-forming) (EC 4.1.2.19), encoded by 1590_._465_._peg_._1713 or 1590_._465_._peg_._740.

Subsystem: Pentose and glucuronate interconversions